Sterol Biosynthesis in Lactobacillus fermentum IFO 3956
Subsystem of EMBL GEMs Lactobacillus fermentum IFO 3956, a genome-scale metabolic model of Lactobacillus fermentum IFO 3956. It holds 6 reactions and 3 genes.
The model file names no subsystems; reactions are grouped by the subsystem or pathway that their identifiers have in BiGG, VMH, KEGG or MetaCyc, so a group may be only a fragment of its pathway.

1. Mevalonate kinase  atp, EC 2.7.1.36
   ATP + R Mevalonate => ADP + H+ + R 5 Phosphomevalonate  (cytosol)
   Genes: WP_012391411.1

2. Phosphomevalonate kinase, EC 2.7.4.2
   ATP + R 5 Phosphomevalonate => ADP + R 5 Diphosphomevalonate  (cytosol)
   Genes: FA028_RS05125

3. Diphosphomevalonate decarboxylase, EC 4.1.1.33
   ATP + R 5 Diphosphomevalonate => ADP + CO2 + Isopentenyl diphosphate + Phosphate  (cytosol)
   Genes: WP_012391412.1

4. Mevalonate kinase  ctp, EC 2.7.1.36
   CTP + R Mevalonate => CDP + H+ + R 5 Phosphomevalonate  (cytosol)
   Genes: WP_012391411.1

5. Mevalonate kinase  gtp, EC 2.7.1.36
   GTP + R Mevalonate => GDP + H+ + R 5 Phosphomevalonate  (cytosol)
   Genes: WP_012391411.1

6. Mevalonate kinase  utp, EC 2.7.1.36
   UTP + R Mevalonate => H+ + UDP + R 5 Phosphomevalonate  (cytosol)
   Genes: WP_012391411.1

Genes: WP_012391412.1, WP_012391411.1, FA028_RS05125